# Metabolic pathways - Jejuibacter calystegiae (part 5 of 11)
KEGG pathway izh01100
Organism: Jejuibacter calystegiae (Prokaryotes > Bacteria > Enterobacteria > Jejuibacter)
Projected from a reference pathway through KEGG orthologs, so not all of it need apply to this organism.

[Galactonate degradation, De Ley-Doudoroff pathway, galactonate => glycerate-3P (module M00552, complete in this genome)]
(5) 3-Phospho-D-glyceroyl phosphate <=> 3-Phospho-D-glycerate. Reaction R01512 (FEM41_00895), as in step 7 of module M00001.

[Dissimilatory nitrate reduction, nitrate => ammonia (module M00530, complete in this genome)]
(1) Nitrate <=> Nitrite. Nitrite + Acceptor + H2O <=> Nitrate + Reduced acceptor (R00798, EC 1.7.99.-). Catalysed by nitrate reductase / nitrite oxidoreductase, alpha subunit: FEM41_17810, FEM41_19205; nitrate reductase / nitrite oxidoreductase, beta subunit: narH (FEM41_17815), narH (FEM41_19200); assimilatory nitrate reductase catalytic subunit: FEM41_19235; nitrate reductase gamma subunit: narI (FEM41_17825), narI (FEM41_19190); nitrate reductase (cytochrome): napA (FEM41_23115); nitrate reductase (cytochrome), electron transfer subunit: napB (FEM41_23100). Alternatively: Nitrate + Hydroquinone <=> Nitrite + Quinone + H2O (R09497, EC 1.7.5.1). Catalysed by nitrate reductase / nitrite oxidoreductase, alpha subunit: FEM41_17810, FEM41_19205; nitrate reductase / nitrite oxidoreductase, beta subunit: narH; nitrate reductase gamma subunit: narI. Alternatively: 2 Ferrocytochrome + Nitrate <=> 2 Ferricytochrome + Nitrite + H2O (R03071, EC 1.9.6.1). Catalysed by nitrate reductase (cytochrome): napA.
(2) Nitrite <=> Ammonia. Ammonia + 3 NAD+ + 2 H2O <=> Nitrite + 3 NADH + 3 H+ (R00787, EC 1.7.1.15, 1.7.1.4). Catalysed by nitrite reductase [NAD(P)H]: nirD (FEM41_19240); nitrite reductase (NADH) large subunit: FEM41_03555; nitrite reductase (NADH) small subunit: nirD (FEM41_03560). Alternatively: Ammonia + 2 H2O + 6 Ferricytochrome c <=> Nitrite + 6 Ferrocytochrome c + 6 H+ (R05712, EC 1.7.2.2). Catalysed by nitrite reductase (cytochrome c-552): nrfA (FEM41_19305).

[Galacturonate degradation, bacteria, galacturonate => pyruvate + glyceraldehyde-3P (module M00631, complete in this genome)]
(1) D-Galacturonate <=> D-Tagaturonate (R01983, EC 5.3.1.12). Catalysed by glucuronate isomerase: uxaC.
(2) D-Tagaturonate <=> D-Altronate. D-Altronate + NAD+ <=> D-Tagaturonate + NADH + H+ (R02555, EC 1.1.1.58). Catalysed by tagaturonate reductase: FEM41_17225.
(3) D-Altronate <=> 2-Dehydro-3-deoxy-D-gluconate. D-Altronate <=> 2-Dehydro-3-deoxy-D-gluconate + H2O (R01540, EC 4.2.1.7). Catalysed by altronate hydrolase: FEM41_02500.
(4) 2-Dehydro-3-deoxy-D-gluconate <=> 2-Dehydro-3-deoxy-6-phospho-D-gluconate. Reaction R01541 (FEM41_04290, FEM41_04435), as in step 4 of module M00061.
(5) 2-Dehydro-3-deoxy-6-phospho-D-gluconate <=> Pyruvate + D-Glyceraldehyde 3-phosphate. Reaction R05605 (FEM41_20305), as in step 5 of module M00061.

[Arginine succinyltransferase pathway, arginine => glutamate (module M00879, complete in this genome)]
(1) L-Arginine <=> N2-Succinyl-L-arginine. Succinyl-CoA + L-Arginine <=> CoA + N2-Succinyl-L-arginine (R00832, EC 2.3.1.109). Catalysed by arginine N-succinyltransferase: astA (FEM41_15990).
(2) N2-Succinyl-L-arginine <=> N2-Succinyl-L-ornithine. N2-Succinyl-L-arginine + 2 H2O <=> N2-Succinyl-L-ornithine + CO2 + 2 Ammonia (R04189, EC 3.5.3.23). Catalysed by succinylarginine dihydrolase: astB (FEM41_16000).
(3) N2-Succinyl-L-ornithine <=> N-Succinyl-L-glutamate 5-semialdehyde. N2-Succinyl-L-ornithine + 2-Oxoglutarate <=> N-Succinyl-L-glutamate 5-semialdehyde + L-Glutamate (R04217, EC 2.6.1.81). Catalysed by succinylornithine aminotransferase: FEM41_15985.
(4) N-Succinyl-L-glutamate 5-semialdehyde <=> N-Succinyl-L-glutamate. N-Succinyl-L-glutamate 5-semialdehyde + NAD+ + H2O <=> N-Succinyl-L-glutamate + NADH + H+ (R05049, EC 1.2.1.71). Catalysed by succinylglutamic semialdehyde dehydrogenase: astD (FEM41_15995).
(5) N-Succinyl-L-glutamate <=> L-Glutamate. N-Succinyl-L-glutamate + H2O <=> L-Glutamate + Succinate (R00411, EC 3.5.1.96). Catalysed by succinylglutamate desuccinylase: astE (FEM41_16005).

[Molybdenum cofactor biosynthesis, GTP => molybdenum cofactor (module M00880, complete in this genome)]
(1) GTP <=> (8S)-3',8-Cyclo-7,8-dihydroguanosine 5'-triphosphate. GTP + S-Adenosyl-L-methionine + Reduced acceptor <=> (8S)-3',8-Cyclo-7,8-dihydroguanosine 5'-triphosphate + 5'-Deoxyadenosine + L-Methionine + Acceptor (R09394, EC 4.1.99.22). Catalysed by GTP 3',8-cyclase: moaA (FEM41_13820).
(2) (8S)-3',8-Cyclo-7,8-dihydroguanosine 5'-triphosphate <=> Precursor Z. (8S)-3',8-Cyclo-7,8-dihydroguanosine 5'-triphosphate + H2O <=> Precursor Z + Diphosphate (R11372, EC 4.6.1.17). Catalysed by cyclic pyranopterin monophosphate synthase: moaC (FEM41_13830).
(3) Precursor Z <=> Molybdopterin. Precursor Z + 2 Thiocarboxy-[sulfur-carrier protein] <=> Molybdopterin + 2 Sulfur-carrier protein (R09395, EC 2.8.1.12). Catalysed by molybdopterin synthase catalytic subunit: moaE (FEM41_13840).
(4) Molybdopterin <=> Adenylated molybdopterin. ATP + Molybdopterin <=> Diphosphate + Adenylated molybdopterin (R09726, EC 2.7.7.75). Catalysed by molybdopterin adenylyltransferase: moaB (FEM41_13825); molybdopterin adenylyltransferase: FEM41_09195.
(5) Adenylated molybdopterin <=> Molybdoenzyme molybdenum cofactor. Adenylated molybdopterin + Molybdate <=> Molybdoenzyme molybdenum cofactor + AMP + H2O (R09735, EC 2.10.1.1). Catalysed by molybdopterin molybdotransferase: moeA (FEM41_14015).

[Pyrimidine degradation, uracil => 3-hydroxypropanoate (module M00939, complete in this genome)]
(1) Uracil <=> (Z)-3-Ureidoacrylate peracid. Uracil + Reduced FMN + Oxygen <=> (Z)-3-Ureidoacrylate peracid + FMN (R09936, EC 1.14.99.46). Catalysed by pyrimidine oxygenase: rutA (FEM41_12165); flavin reductase: FEM41_10710, FEM41_12140.
(2) (Z)-3-Ureidoacrylate peracid <=> (Z)-3-Peroxyaminoacrylate. (Z)-3-Ureidoacrylate peracid + H2O <=> (Z)-3-Peroxyaminoacrylate + Carbamate (R09947, EC 3.5.1.110). Catalysed by ureidoacrylate peracid hydrolase: rutB (FEM41_12160).
(3) (Z)-3-Peroxyaminoacrylate <=> Aminoacrylate (R09982). Catalysed by aminoacrylate peracid reductase: rutC (FEM41_12155).
(4) Aminoacrylate <=> 3-Oxopropanoate. Aminoacrylate + H2O <=> 3-Oxopropanoate + Ammonia (R09983, EC 3.5.1.-). Catalysed by aminoacrylate hydrolase: rutD (FEM41_12150).
(5) 3-Oxopropanoate <=> 3-Hydroxypropanoate. 3-Hydroxypropanoate + NADP+ <=> 3-Oxopropanoate + NADPH + H+ (R09289, EC 1.1.1.-). Catalysed by 3-hydroxypropanoate dehydrogenase: FEM41_12145; 3-hydroxy acid dehydrogenase / malonic semialdehyde reductase: ydfG (FEM41_17040).

[GDP-D-Rha4N biosynthesis, Fru-6P => GDP-D-Rha4N (module M01006, complete in this genome)]
(1) D-Fructose 6-phosphate <=> D-Mannose 6-phosphate. D-Mannose 6-phosphate <=> D-Fructose 6-phosphate (R00772, EC 5.3.1.8). Catalysed by mannose-6-phosphate isomerase: manA (FEM41_16645).
(2) D-Mannose 6-phosphate <=> D-Mannose 1-phosphate (R01818, EC 5.4.2.8). Catalysed by phosphomannomutase: cpsG (FEM41_21540).
(3) D-Mannose 1-phosphate <=> GDP-mannose. GTP + D-Mannose 1-phosphate <=> Diphosphate + GDP-mannose (R00885, EC 2.7.7.13). Catalysed by mannose-1-phosphate guanylyltransferase: cpsB (FEM41_21545).
(4) GDP-mannose <=> GDP-4-dehydro-6-deoxy-D-mannose. GDP-mannose <=> GDP-4-dehydro-6-deoxy-D-mannose + H2O (R00888, EC 4.2.1.47). Catalysed by GDPmannose 4,6-dehydratase: gmd (FEM41_21565).
(5) GDP-4-dehydro-6-deoxy-D-mannose <=> GDP-4-amino-4,6-dideoxy-alpha-D-mannose. GDP-4-amino-4,6-dideoxy-alpha-D-mannose + 2-Oxoglutarate <=> GDP-4-dehydro-6-deoxy-D-mannose + L-Glutamate (R10460, EC 2.6.1.102). Catalysed by perosamine synthetase: FEM41_11245.

[Adenine ribonucleotide biosynthesis, IMP => ADP,ATP (module M00049, complete in this genome)]
(1) IMP <=> N6-(1,2-Dicarboxyethyl)-AMP. GTP + IMP + L-Aspartate <=> GDP + Orthophosphate + N6-(1,2-Dicarboxyethyl)-AMP (R01135, EC 6.3.4.4). Catalysed by adenylosuccinate synthase: FEM41_07900.
(2) N6-(1,2-Dicarboxyethyl)-AMP <=> AMP. N6-(1,2-Dicarboxyethyl)-AMP <=> Fumarate + AMP (R01083, EC 4.3.2.2). Catalysed by adenylosuccinate lyase: purB.
(3) AMP <=> ADP. ATP + AMP <=> 2 ADP (R00127, EC 2.7.4.3). Catalysed by adenylate kinase: FEM41_11275.
(4) ADP <=> ATP. ATP + NDP <=> ADP + Nucleoside triphosphate (R00331, EC 2.7.4.6). Catalysed by nucleoside-diphosphate kinase: FEM41_23440.

[Polyamine biosynthesis, arginine => agmatine => putrescine => spermidine (module M00133, complete in this genome)]
(1) L-Arginine <=> Agmatine. L-Arginine <=> Agmatine + CO2 (R00566, EC 4.1.1.19). Catalysed by arginine decarboxylase: adiA (FEM41_07630); arginine decarboxylase: speA (FEM41_01010).
(2) Agmatine <=> Putrescine. Agmatine + H2O <=> Putrescine + Urea (R01157, EC 3.5.3.11). Catalysed by agmatinase: speB (FEM41_01005).
(3) New starting compound: S-Adenosyl-L-methionine <=> S-Adenosylmethioninamine. Reaction R00178 (speD), as in step 2 of module M00034.
(4) S-Adenosylmethioninamine + Putrescine <=> Spermidine. Reaction R01920 (speE), as in step 3 of module M00034.

[CMP-KDO biosynthesis, ribulose-5P => CMP-KDO (module M00063, complete in this genome)]
(1) D-Ribulose 5-phosphate <=> D-Arabinose 5-phosphate. D-Arabinose 5-phosphate <=> D-Ribulose 5-phosphate (R01530, EC 5.3.1.13). Catalysed by arabinose-5-phosphate isomerase: kdsD (FEM41_02840).
(2) D-Arabinose 5-phosphate <=> 3-Deoxy-D-manno-octulosonate 8-phosphate. 3-Deoxy-D-manno-octulosonate 8-phosphate + Orthophosphate <=> Phosphoenolpyruvate + D-Arabinose 5-phosphate + H2O (R03254, EC 2.5.1.55). Catalysed by 2-dehydro-3-deoxyphosphooctonate aldolase (KDO 8-P synthase): kdsA (FEM41_19310).
(3) 3-Deoxy-D-manno-octulosonate 8-phosphate <=> 3-Deoxy-D-manno-octulosonate. 3-Deoxy-D-manno-octulosonate 8-phosphate + H2O <=> 3-Deoxy-D-manno-octulosonate + Orthophosphate (R03350, EC 3.1.3.45). Catalysed by 3-deoxy-D-manno-octulosonate 8-phosphate phosphatase (KDO 8-P phosphatase): kdsC (FEM41_02845).
(4) 3-Deoxy-D-manno-octulosonate <=> CMP-3-deoxy-D-manno-octulosonate. CTP + 3-Deoxy-D-manno-octulosonate <=> Diphosphate + CMP-3-deoxy-D-manno-octulosonate (R03351, EC 2.7.7.38). Catalysed by 3-deoxy-manno-octulosonate cytidylyltransferase (CMP-KDO synthetase): kdsB (FEM41_14415).

[C1-unit interconversion, prokaryotes (module M00140, complete in this genome)]
(1) Tetrahydrofolate <=> 5,10-Methylenetetrahydrofolate. Reaction R00945 (FEM41_18015, FEM41_23575), as in step 4 of module M00975.
(2) 5,10-Methylenetetrahydrofolate <=> 5,10-Methenyltetrahydrofolate. 5,10-Methylenetetrahydrofolate + NADP+ <=> 5,10-Methenyltetrahydrofolate + NADPH (R01220, EC 1.5.1.5). Catalysed by methylenetetrahydrofolate dehydrogenase (NADP+) / methenyltetrahydrofolate cyclohydrolase: folD (FEM41_11640), folD (FEM41_15020).
(3) 5,10-Methenyltetrahydrofolate <=> 10-Formyltetrahydrofolate. 5,10-Methenyltetrahydrofolate + H2O <=> 10-Formyltetrahydrofolate + H+ (R01655, EC 3.5.4.9). Catalysed by methylenetetrahydrofolate dehydrogenase (NADP+) / methenyltetrahydrofolate cyclohydrolase: folD.
(4) 10-Formyltetrahydrofolate <=> Tetrahydrofolate. Tetrahydrofolate + Formate + ATP <=> ADP + Orthophosphate + 10-Formyltetrahydrofolate (R00943, EC 6.3.4.3). Catalysed by formate--tetrahydrofolate ligase: FEM41_05715, FEM41_15015.

[Assimilatory sulfate reduction, sulfate => H2S (module M00176, complete in this genome)]
(1) Sulfate <=> Adenylyl sulfate. ATP + Sulfate <=> Diphosphate + Adenylyl sulfate (R00529, EC 2.7.7.4). Catalysed by sulfate adenylyltransferase subunit 1: cysN (FEM41_00150); sulfate adenylyltransferase subunit 2: cysD (FEM41_00155).
(2) Adenylyl sulfate <=> 3'-Phosphoadenylyl sulfate. ATP + Adenylyl sulfate <=> ADP + 3'-Phosphoadenylyl sulfate (R00509, EC 2.7.1.25). Catalysed by adenylylsulfate kinase: cysC (FEM41_00145).
(3) 3'-Phosphoadenylyl sulfate <=> Sulfite. Thioredoxin + 3'-Phosphoadenylyl sulfate <=> Thioredoxin disulfide + Sulfite + Adenosine 3',5'-bisphosphate (R02021, EC 1.8.4.8). Catalysed by phosphoadenosine phosphosulfate reductase: cysH (FEM41_00210).
(4) Sulfite <=> Hydrogen sulfide. Hydrogen sulfide + 3 NADP+ + 3 H2O <=> Sulfite + 3 NADPH + 3 H+ (R00858, EC 1.8.1.2). Catalysed by sulfite reductase (NADPH) flavoprotein alpha-component: cysJ (FEM41_00220); sulfite reductase (NADPH) hemoprotein beta-component: cysI (FEM41_00215).

[Glycine cleavage system (module M00621, complete in this genome)]
(1) Glycine + Lipoylprotein <=> [Protein]-S8-aminomethyldihydrolipoyllysine + CO2 (R03425, EC 1.4.4.2). Catalysed by glycine cleavage system P protein (glycine dehydrogenase): gcvP (FEM41_00800), gcvP (FEM41_15005).
(2) [Protein]-S8-aminomethyldihydrolipoyllysine + Tetrahydrofolate <=> Dihydrolipoylprotein + 5,10-Methylenetetrahydrofolate + Ammonia (R04125, EC 2.1.2.10). Catalysed by glycine cleavage system T protein (aminomethyltransferase): gcvT (FEM41_00810), gcvT (FEM41_14995).
(3) Dihydrolipoylprotein <=> Lipoylprotein. Dihydrolipoylprotein + NAD+ <=> Lipoylprotein + NADH + H+ (R03815, EC 1.8.1.4). Catalysed by dihydrolipoyl dehydrogenase: lpdA.
(4) From the substrate of step 2: Glycine + Tetrahydrofolate <=> Ammonia + 5,10-Methylenetetrahydrofolate. Glycine + Tetrahydrofolate + NAD+ <=> 5,10-Methylenetetrahydrofolate + Ammonia + CO2 + NADH + H+ (R01221, EC 1.4.1.27). Catalysed by glycine cleavage system P protein (glycine dehydrogenase): gcvP; dihydrolipoyl dehydrogenase: lpdA; glycine cleavage system T protein (aminomethyltransferase): gcvT; glycine cleavage system H protein: gcvH (FEM41_00805), gcvH (FEM41_15000).

[Galactose degradation, Leloir pathway, galactose => alpha-D-glucose-1P (module M00632, complete in this genome)]
(1) D-Galactose <=> alpha-D-Galactose (R10619, EC 5.1.3.3). Catalysed by aldose 1-epimerase: galM (FEM41_13640).
(2) alpha-D-Galactose <=> alpha-D-Galactose 1-phosphate. ATP + alpha-D-Galactose <=> ADP + alpha-D-Galactose 1-phosphate (R01092, EC 2.7.1.6). Catalysed by galactokinase: galK (FEM41_13645).
(3) alpha-D-Galactose 1-phosphate + UDP-glucose <=> UDP-alpha-D-galactose + D-Glucose 1-phosphate. UDP-glucose + alpha-D-Galactose 1-phosphate <=> D-Glucose 1-phosphate + UDP-alpha-D-galactose (R00955, EC 2.7.7.12). Catalysed by UDPglucose--hexose-1-phosphate uridylyltransferase: galT (FEM41_13650).
(4) UDP-alpha-D-galactose <=> UDP-glucose. UDP-glucose <=> UDP-alpha-D-galactose (R00291, EC 5.1.3.2). Catalysed by UDP-glucose 4-epimerase: FEM41_01115, galE (FEM41_13655).

[Catechol ortho-cleavage, catechol => 3-oxoadipate (module M00568, complete in this genome)]
(1) Catechol <=> cis,cis-Muconate. Catechol + Oxygen <=> cis,cis-Muconate (R00817, EC 1.13.11.1). Catalysed by catechol 1,2-dioxygenase: catA (FEM41_18130).
(2) cis,cis-Muconate <=> (S)-5-Oxo-2,5-dihydrofuran-2-acetate (R06989, EC 5.5.1.1). Catalysed by muconate cycloisomerase: FEM41_18140.
(3) (S)-5-Oxo-2,5-dihydrofuran-2-acetate <=> 2-Oxo-2,3-dihydrofuran-5-acetate (R06990, EC 5.3.3.4). Catalysed by muconolactone D-isomerase: catC (FEM41_18135).
(4) 2-Oxo-2,3-dihydrofuran-5-acetate <=> 3-Oxoadipate. 2-Oxo-2,3-dihydrofuran-5-acetate + H2O <=> 3-Oxoadipate (R02991, EC 3.1.1.24). Catalysed by 3-oxoadipate enol-lactonase: pcaD (FEM41_16785).

[Leucine biosynthesis, 2-oxoisovalerate => 2-oxoisocaproate (module M00432, complete in this genome)]
(1) 3-Methyl-2-oxobutanoic acid + Acetyl-CoA <=> alpha-Isopropylmalate. alpha-Isopropylmalate + CoA <=> Acetyl-CoA + 3-Methyl-2-oxobutanoic acid + H2O (R01213, EC 2.3.3.13). Catalysed by 2-isopropylmalate synthase: leuA (FEM41_09440).
(2) alpha-Isopropylmalate => (2R,3S)-3-Isopropylmalate. alpha-Isopropylmalate <=> 2-Isopropylmaleate + H2O (R03968, EC 4.2.1.33). Catalysed by 3-isopropylmalate/(R)-2-methylmalate dehydratase large subunit: leuC (FEM41_09430); 3-isopropylmalate/(R)-2-methylmalate dehydratase small subunit: leuD (FEM41_09425). Then: (2R,3S)-3-Isopropylmalate <=> 2-Isopropylmaleate + H2O (R04001, EC 4.2.1.33). Catalysed by 3-isopropylmalate/(R)-2-methylmalate dehydratase large subunit: leuC; 3-isopropylmalate/(R)-2-methylmalate dehydratase small subunit: leuD.
(3) (2R,3S)-3-Isopropylmalate <=> 4-Methyl-2-oxopentanoate. (2R,3S)-3-Isopropylmalate + NAD+ <=> (2S)-2-Isopropyl-3-oxosuccinate + NADH + H+ (R04426, EC 1.1.1.85). Catalysed by 3-isopropylmalate dehydrogenase: leuB (FEM41_09435). Then: 4-Methyl-2-oxopentanoate + CO2 <=> (2S)-2-Isopropyl-3-oxosuccinate (R01652). Non-enzymatic.

[Fatty acid biosynthesis, initiation (module M00082, complete in this genome)]
(1) Acetyl-CoA <=> Malonyl-CoA. ATP + Acetyl-CoA + HCO3- <=> ADP + Orthophosphate + Malonyl-CoA (R00742, EC 6.4.1.2). Catalysed by acetyl-CoA carboxylase, biotin carboxylase subunit: accC (FEM41_03100); acetyl-CoA carboxylase carboxyl transferase subunit alpha: accA (FEM41_10080); acetyl-CoA carboxylase carboxyl transferase subunit beta: accD (FEM41_22530); acetyl-CoA carboxylase biotin carboxyl carrier protein: accB (FEM41_03095); acetyl-CoA/propionyl-CoA/long-chain acyl-CoA carboxylase, biotin carboxylase, biotin carboxyl carrier protein: FEM41_17735.
(2) Malonyl-CoA <=> Malonyl-[acyl-carrier protein]. Malonyl-CoA + Acyl-carrier protein <=> CoA + Malonyl-[acyl-carrier protein] (R01626, EC 2.3.1.39). Catalysed by [acyl-carrier-protein] S-malonyltransferase: fabD (FEM41_15510).
(3) From the substrate of step 1: Acetyl-CoA <=> Acetyl-[acyl-carrier protein]. Reaction R01624. No gene is listed for this step.
(4) Acetyl-[acyl-carrier protein] + Malonyl-[acyl-carrier protein] <=> Acetoacetyl-[acp]. Reaction R04355 (FEM41_15335, fabB, FEM41_10090, FEM41_10100, FEM41_11910, FEM41_15350, fabF), as in step 1 of module M00083.
  Alternative to steps 3-4: Acetyl-CoA + Malonyl-[acyl-carrier protein] <=> Acetoacetyl-[acp]. Acetyl-CoA + Malonyl-[acyl-carrier protein] <=> Acetoacetyl-[acp] + CoA + CO2 (R10707, EC 2.3.1.180). Catalysed by 3-oxoacyl-[acyl-carrier-protein] synthase III: FEM41_15505.

[Pyruvate oxidation, pyruvate => acetyl-CoA (module M00307, complete in this genome)]
(1) Pyruvate + Thiamin diphosphate => 2-(alpha-Hydroxyethyl)thiamine diphosphate. Pyruvate + Thiamin diphosphate <=> 2-(alpha-Hydroxyethyl)thiamine diphosphate + CO2 (R00014, EC 1.2.4.1, 2.2.1.6). Catalysed by pyruvate dehydrogenase E1 component: aceE (FEM41_09630); acetolactate synthase I/II/III large subunit: FEM41_00930, alsS, FEM41_06505, ilvI, FEM41_19490; acetolactate synthase I/III small subunit: ilvN; acetolactate synthase II small subunit: ilvM.
(2) 2-(alpha-Hydroxyethyl)thiamine diphosphate + Enzyme N6-(lipoyl)lysine <=> [Dihydrolipoyllysine-residue acetyltransferase] S-acetyldihydrolipoyllysine + Thiamin diphosphate (R03270, EC 1.2.4.1). Catalysed by pyruvate dehydrogenase E1 component: aceE.
(3) [Dihydrolipoyllysine-residue acetyltransferase] S-acetyldihydrolipoyllysine => Acetyl-CoA + Enzyme N6-(dihydrolipoyl)lysine. Acetyl-CoA + Enzyme N6-(dihydrolipoyl)lysine <=> CoA + [Dihydrolipoyllysine-residue acetyltransferase] S-acetyldihydrolipoyllysine (R02569, EC 2.3.1.12). Catalysed by pyruvate dehydrogenase E2 component (dihydrolipoyllysine-residue acetyltransferase): aceF (FEM41_09635).
  Alternative to steps 1-3: Pyruvate <=> Acetyl-CoA. Pyruvate + CoA + NAD+ <=> Acetyl-CoA + CO2 + NADH + H+ (R00209, EC 1.2.1.104). Catalysed by pyruvate dehydrogenase E1 component: aceE; dihydrolipoyl dehydrogenase: lpdA; pyruvate dehydrogenase E2 component (dihydrolipoyllysine-residue acetyltransferase): aceF. Alternatively: 2 Reduced ferredoxin + Acetyl-CoA + CO2 + 2 H+ <=> 2 Oxidized ferredoxin + Pyruvate + CoA (R01196, EC 1.2.7.1). Catalysed by pyruvate-ferredoxin/flavodoxin oxidoreductase: nifJ (FEM41_14980), nifJ (FEM41_18630). Alternatively: Pyruvate + CoA + Oxidized flavodoxin <=> Acetyl-CoA + CO2 + Reduced flavodoxin (R10866, EC 1.2.8.1). Catalysed by pyruvate-ferredoxin/flavodoxin oxidoreductase: nifJ.
(4) Enzyme N6-(dihydrolipoyl)lysine <=> Enzyme N6-(lipoyl)lysine. Reaction R07618 (lpdA), as in step 6 of module M00009.

[dTDP-L-Rha biosynthesis, Glc-1P => dTDP-L-Rha (module M00793, complete in this genome)]
(1) D-Glucose 1-phosphate <=> dTDP-glucose. dTTP + D-Glucose 1-phosphate <=> Diphosphate + dTDP-glucose (R02328, EC 2.7.7.24). Catalysed by glucose-1-phosphate thymidylyltransferase: rfbA (FEM41_21490).
(2) dTDP-glucose <=> dTDP-4-oxo-6-deoxy-D-glucose. dTDP-glucose <=> dTDP-4-oxo-6-deoxy-D-glucose + H2O (R06513, EC 4.2.1.46). Catalysed by dTDP-glucose 4,6-dehydratase: rfbB (FEM41_21500).
(3) dTDP-4-oxo-6-deoxy-D-glucose <=> dTDP-4-dehydro-beta-L-rhamnose (R06514, EC 5.1.3.13). Catalysed by dTDP-4-dehydrorhamnose 3,5-epimerase: rfbC (FEM41_21485).
(4) dTDP-4-dehydro-beta-L-rhamnose <=> dTDP-L-rhamnose. dTDP-L-rhamnose + NADP+ <=> dTDP-4-dehydro-beta-L-rhamnose + NADPH + H+ (R02777, EC 1.1.1.133). Catalysed by dTDP-4-dehydrorhamnose reductase: rfbD (FEM41_21495).

[Lipoic acid biosynthesis, plants and bacteria, octanoyl-ACP => dihydrolipoyl-E2/H (module M00881, complete in this genome)]
(1) Octanoyl-[acp] <=> [Lipoyl-carrier protein E2]-N6-octanoyl-L-lysine. Octanoyl-[acp] + Lipoyl-carrier protein E2 <=> [Lipoyl-carrier protein E2]-N6-octanoyl-L-lysine + Acyl-carrier protein (R12427, EC 2.3.1.181). Catalysed by lipoyl(octanoyl) transferase: lipB (FEM41_13090).
(2) [Lipoyl-carrier protein E2]-N6-octanoyl-L-lysine <=> Enzyme N6-(dihydrolipoyl)lysine. [Lipoyl-carrier protein E2]-N6-octanoyl-L-lysine + [Fe-S] cluster scaffold protein carrying a [4Fe-4S]2+ cluster + 2 S-Adenosyl-L-methionine + 2 Reduced [2Fe-2S] ferredoxin + 8 H+ <=> Enzyme N6-(dihydrolipoyl)lysine + [Fe-S] cluster scaffold protein + 2 Hydrogen sulfide + 4 Fe2+ + 2 L-Methionine + 2 5'-Deoxyadenosine + 2 Oxidized [2Fe-2S] ferredoxin (R12423, EC 2.8.1.8). Catalysed by lipoyl synthase: lipA (FEM41_13085).
(3) From the substrate of step 1: Octanoyl-[acp] <=> [Glycine cleavage system H]-N6-octanoyl-L-lysine. Octanoyl-[acp] + Glycine cleavage system H <=> [Glycine cleavage system H]-N6-octanoyl-L-lysine + Acyl-carrier protein (R12428, EC 2.3.1.181). Catalysed by lipoyl(octanoyl) transferase: lipB.
(4) [Glycine cleavage system H]-N6-octanoyl-L-lysine <=> Dihydrolipoylprotein. [Glycine cleavage system H]-N6-octanoyl-L-lysine + [Fe-S] cluster scaffold protein carrying a [4Fe-4S]2+ cluster + 2 S-Adenosyl-L-methionine + 2 Reduced [2Fe-2S] ferredoxin + 8 H+ <=> Dihydrolipoylprotein + [Fe-S] cluster scaffold protein + 2 Hydrogen sulfide + 4 Fe2+ + 2 L-Methionine + 2 5'-Deoxyadenosine + 2 Oxidized [2Fe-2S] ferredoxin (R12424, EC 2.8.1.8). Catalysed by lipoyl synthase: lipA.

[Hydroxyproline degradation, trans-4-hydroxy-L-proline => 2-oxoglutarate (module M00948, complete in this genome)]
(1) Hydroxyproline <=> cis-4-Hydroxy-D-proline (R03296, EC 5.1.1.8). Catalysed by 4-hydroxyproline epimerase: FEM41_12810.
(2) cis-4-Hydroxy-D-proline <=> 1-Pyrroline-4-hydroxy-2-carboxylate. cis-4-Hydroxy-D-proline + Acceptor <=> 1-Pyrroline-4-hydroxy-2-carboxylate + Reduced acceptor (R11428, EC 1.5.99.-). Catalysed by D-hydroxyproline dehydrogenase subunit beta: FEM41_12805; D-hydroxyproline dehydrogenase subunit alpha: FEM41_12795; D-hydroxyproline dehydrogenase subunit gamma: FEM41_12800.
(3) 1-Pyrroline-4-hydroxy-2-carboxylate <=> 2,5-Dioxopentanoate. 1-Pyrroline-4-hydroxy-2-carboxylate + H2O <=> 2,5-Dioxopentanoate + Ammonia (R02280, EC 3.5.4.22). Catalysed by 1-pyrroline-4-hydroxy-2-carboxylate deaminase: FEM41_12820.
(4) 2,5-Dioxopentanoate <=> 2-Oxoglutarate. 2,5-Dioxopentanoate + NADP+ + H2O <=> 2-Oxoglutarate + NADPH + H+ (R00264, EC 1.2.1.26). Catalysed by 2,5-dioxopentanoate dehydrogenase: FEM41_12825, FEM41_18655.

[Ectoine degradation, ectoine => aspartate (module M00919, complete in this genome)]
(1) Ectoine <=> N(alpha)-Acetyl-L-2,4-diaminobutyrate. Ectoine + H2O <=> N(alpha)-Acetyl-L-2,4-diaminobutyrate (R09800, EC 3.5.4.44). Catalysed by ectoine hydrolase: doeA (FEM41_17295).
(2) N(alpha)-Acetyl-L-2,4-diaminobutyrate <=> L-2,4-Diaminobutanoate. N(alpha)-Acetyl-L-2,4-diaminobutyrate + H2O <=> L-2,4-Diaminobutanoate + Acetate (R09801, EC 3.5.1.125). Catalysed by N2-acetyl-L-2,4-diaminobutanoate deacetylase: doeB (FEM41_17290).
(3) L-2,4-Diaminobutanoate <=> L-Aspartate 4-semialdehyde. L-Glutamate + L-Aspartate 4-semialdehyde <=> 2-Oxoglutarate + L-2,4-Diaminobutanoate (R06977, EC 2.6.1.76). Catalysed by L-2,4-diaminobutyrate transaminase: FEM41_17310.
(4) L-Aspartate 4-semialdehyde <=> L-Aspartate. L-Aspartate 4-semialdehyde + NAD+ + H2O <=> L-Aspartate + NADH + H+ (R09805, EC 1.2.1.-). Catalysed by aspartate-semialdehyde dehydrogenase: FEM41_17315.

[Thiamine salvage pathway, HMP/HET => TMP (module M00899, complete in this genome)]
(1) 5-(2-Hydroxyethyl)-4-methylthiazole <=> 4-Methyl-5-(2-phosphooxyethyl)thiazole. ATP + 5-(2-Hydroxyethyl)-4-methylthiazole <=> ADP + 4-Methyl-5-(2-phosphooxyethyl)thiazole (R04448, EC 2.7.1.50). Catalysed by hydroxyethylthiazole kinase: thiM (FEM41_21735).
(2) New starting compound: 4-Amino-5-hydroxymethyl-2-methylpyrimidine <=> 4-Amino-2-methyl-5-(phosphooxymethyl)pyrimidine. ATP + 4-Amino-5-hydroxymethyl-2-methylpyrimidine <=> ADP + 4-Amino-2-methyl-5-(phosphooxymethyl)pyrimidine (R03471, EC 2.7.1.49). Catalysed by hydroxymethylpyrimidine/phosphomethylpyrimidine kinase: thiD.
(3) 4-Amino-2-methyl-5-(phosphooxymethyl)pyrimidine <=> 4-Amino-5-hydroxymethyl-2-methylpyrimidine diphosphate. Reaction R04509 (thiD), as in step 7 of module M00127.
(4) 4-Amino-5-hydroxymethyl-2-methylpyrimidine diphosphate + 4-Methyl-5-(2-phosphooxyethyl)thiazole <=> Thiamin monophosphate. 4-Amino-5-hydroxymethyl-2-methylpyrimidine diphosphate + 4-Methyl-5-(2-phosphooxyethyl)thiazole <=> Diphosphate + Thiamin monophosphate (R03223, EC 2.5.1.3). Catalysed by thiamine-phosphate pyrophosphorylase: thiE.

[dTDP-D-Fuc4NAc biosynthesis, Glc-1P => dTDP-D-Fuc4NAc (module M01025, complete in this genome)]
(1) D-Glucose 1-phosphate <=> dTDP-glucose. Reaction R02328 (rfbA), as in step 1 of module M00793.
(2) dTDP-glucose <=> dTDP-4-oxo-6-deoxy-D-glucose. Reaction R06513 (rfbB), as in step 2 of module M00793.
(3) dTDP-4-oxo-6-deoxy-D-glucose <=> dTDP-4-amino-4,6-dideoxy-D-galactose. dTDP-4-amino-4,6-dideoxy-D-galactose + 2-Oxoglutarate <=> dTDP-4-oxo-6-deoxy-D-glucose + L-Glutamate (R04438, EC 2.6.1.59). Catalysed by dTDP-4-amino-4,6-dideoxygalactose transaminase: rffA (FEM41_06595).
(4) dTDP-4-amino-4,6-dideoxy-D-galactose <=> dTDP-4-acetamido-4,6-dideoxy-alpha-D-galactose. Acetyl-CoA + dTDP-4-amino-4,6-dideoxy-D-galactose <=> CoA + dTDP-4-acetamido-4,6-dideoxy-alpha-D-galactose (R10142, EC 2.3.1.210). Catalysed by dTDP-4-amino-4,6-dideoxy-D-galactose acyltransferase: rffC (FEM41_06590).

[Serine biosynthesis, glycerate-3P => serine (module M00020, complete in this genome)]
(1) 3-Phospho-D-glycerate <=> 3-Phosphonooxypyruvate. 3-Phospho-D-glycerate + NAD+ <=> 3-Phosphonooxypyruvate + NADH + H+ (R01513, EC 1.1.1.95). Catalysed by D-3-phosphoglycerate dehydrogenase / 2-oxoglutarate reductase: serA (FEM41_00860), FEM41_11780, FEM41_15045, FEM41_17415.
(2) 3-Phosphonooxypyruvate <=> O-Phospho-L-serine. O-Phospho-L-serine + 2-Oxoglutarate <=> 3-Phosphonooxypyruvate + L-Glutamate (R04173, EC 2.6.1.52). Catalysed by phosphoserine aminotransferase: serC.
(3) O-Phospho-L-serine <=> L-Serine. O-Phospho-L-serine + H2O <=> L-Serine + Orthophosphate (R00582, EC 3.1.3.3). Catalysed by phosphoserine phosphatase: FEM41_09070.

[Phenylalanine biosynthesis, chorismate => phenylpyruvate => phenylalanine (module M00024, complete in this genome)]
(1) Chorismate <=> Prephenate (R01715, EC 5.4.99.5). Catalysed by chorismate mutase: FEM41_18070; chorismate mutase / prephenate dehydratase: pheA (FEM41_23885); chorismate mutase / prephenate dehydrogenase: tyrA (FEM41_23890).
(2) Prephenate <=> Phenylpyruvate. Prephenate <=> Phenylpyruvate + H2O + CO2 (R01373, EC 4.2.1.51, 4.2.1.91). Catalysed by cyclohexadienyl dehydratase: FEM41_17830; chorismate mutase / prephenate dehydratase: pheA.
(3) Phenylpyruvate <=> L-Phenylalanine. L-Phenylalanine + 2-Oxoglutarate <=> Phenylpyruvate + L-Glutamate (R00694, EC 2.6.1.1, 2.6.1.57, 2.6.1.9). Catalysed by aspartate aminotransferase: FEM41_14470; histidinol-phosphate aminotransferase: hisC; aromatic-amino-acid transaminase: FEM41_07285, FEM41_17710.

[Tyrosine biosynthesis, chorismate => HPP => tyrosine (module M00025, complete in this genome)]
(1) Chorismate <=> Prephenate. Reaction R01715 (FEM41_18070, pheA, tyrA), as in step 1 of module M00024.
(2) Prephenate <=> 3-(4-Hydroxyphenyl)pyruvate. Prephenate + NAD+ <=> 3-(4-Hydroxyphenyl)pyruvate + CO2 + NADH + H+ (R01728, EC 1.3.1.12). Catalysed by chorismate mutase / prephenate dehydrogenase: tyrA.
(3) 3-(4-Hydroxyphenyl)pyruvate <=> L-Tyrosine. L-Tyrosine + 2-Oxoglutarate <=> 3-(4-Hydroxyphenyl)pyruvate + L-Glutamate (R00734, EC 2.6.1.1, 2.6.1.57, 2.6.1.9). Catalysed by aspartate aminotransferase: FEM41_14470; histidinol-phosphate aminotransferase: hisC; aromatic-amino-acid transaminase: FEM41_07285, FEM41_17710.

[Proline biosynthesis, glutamate => proline (module M00015, complete in this genome)]
(1) L-Glutamate <=> L-Glutamyl 5-phosphate. ATP + L-Glutamate <=> ADP + L-Glutamyl 5-phosphate (R00239, EC 2.7.2.11). Catalysed by glutamate 5-kinase: proB (FEM41_10410).
(2) L-Glutamyl 5-phosphate <=> L-Glutamate 5-semialdehyde. L-Glutamate 5-semialdehyde + Orthophosphate + NADP+ <=> L-Glutamyl 5-phosphate + NADPH + H+ (R03313, EC 1.2.1.41). Catalysed by glutamate-5-semialdehyde dehydrogenase: proA (FEM41_10415).
